One subsystem of Generic genome-scale metabolic model of Homo sapiens (QuantitativeBiology/ai-hackathon-humangem), a genome-scale metabolic model of Homo sapiens: 4018 reactions and 538 genes (part 8 of 22).

- arachidonate [extracellular] + HCO3- [cytosol] + S-glutathionyl-2-4-dinitrobenzene [cytosol] -> arachidonate [cytosol] + HCO3- [extracellular] + S-glutathionyl-2-4-dinitrobenzene [extracellular]. transport of arachidonate (cytosol to extracellular), encoded by SLCO1B1. PMID 14579113, 11076396. Closed in the default model.
- arachidonate [extracellular] + HCO3- [cytosol] + S-glutathionyl-ethacrynic acid [cytosol] -> arachidonate [cytosol] + HCO3- [extracellular] + S-glutathionyl-ethacrynic acid [extracellular]. transport of arachidonate (cytosol to extracellular), encoded by SLCO1B1. PMID 14579113, 11076396. Closed in the default model.
- arachidonate [extracellular] + Na+ [extracellular] -> arachidonate [cytosol] + Na+ [cytosol]. transport of arachidonate (cytosol to extracellular) (EC 6.2.1.-), encoded by SLC27A6 or SLC27A1 or SLC27A3 or SLC27A4.
- arachidonate [extracellular] + ATP [cytosol] + CoA [cytosol] -> AMP [cytosol] + arachidonoyl-CoA [cytosol] + PPi [cytosol]. Arachidonate (N-C18:1) Transport by FATP, encoded by SLC27A1 or SLC27A4.
- arachidonoyl-CoA [cytosol] <-> arachidonoyl-CoA [peroxisome]. Fatty Acid Intracellular Transport (EC 2.3.1.21), no gene assigned.
- arachidonoyl-CoA [cytosol] + ATP [cytosol] + H2O [cytosol] -> ADP [cytosol] + arachidonoyl-CoA [peroxisome] + H+ [cytosol] + Pi [cytosol]. transport of arachidonyl-CoA (cytosol to peroxisome), encoded by IDH3G or PDZD4 or ABCD1 or PNCK or BCAP31. PMID 18619829.
- 2 chloride [extracellular] + Na+ [extracellular] + NH4+ [extracellular] -> 2 chloride [cytosol] + Na+ [cytosol] + NH4+ [cytosol]. transport of chloride (cytosol to extracellular), encoded by SLC12A2 or SLC12A1.
- chloride [extracellular] + NH4+ [extracellular] -> chloride [cytosol] + NH4+ [cytosol]. transport of chloride (cytosol to extracellular), encoded by SLC12A7 or SLC12A4 or SLC12A6.
- chloride [extracellular] + 2 formate [cytosol] -> chloride [cytosol] + 2 formate [extracellular]. transport of chloride and formate (cytosol to extracellular), encoded by SLC26A4. Closed in the default model.
- formate [cytosol] + pyruvate [extracellular] <-> formate [extracellular] + pyruvate [cytosol]. transport of formate and pyruvate (cytosol to extracellular), encoded by SLC16A8 or SLC16A7 or SLC16A1 or SLC16A4 or SLC16A5. PMID 12739169.
- formate [cytosol] + propanoate [extracellular] <-> formate [extracellular] + propanoate [cytosol]. transport of formate and propanoate (cytosol to extracellular), encoded by SLC16A1 or SLC16A4 or SLC16A5. PMID 12739169.
- formate [extracellular] + L-lactate [cytosol] <-> formate [cytosol] + L-lactate [extracellular]. transport of formate and L-lactate (cytosol to extracellular), encoded by SLC16A8 or SLC16A7 or SLC16A3 or SLC16A1 or SLC16A4 or SLC16A5. PMID 12739169.
- formate [cytosol] <-> formate [endoplasmic reticulum]. transport of formate (cytosol to endoplasmic reticulum), encoded by SLC19A1. PMID 11300510, 16171773, 18288723, 3768436, 911815.
- formate [cytosol] <-> formate [mitochondria]. transport of formate (cytosol to mitochondria), encoded by SLC19A1. PMID 11300510, 16171773, 18288723, 3768436, 911815.
- formate [cytosol] + retinoate [extracellular] -> formate [extracellular] + retinoate [cytosol]. transport of formate and retinoate (cytosol to extracellular), encoded by SLC16A4 or SLC16A5. PMID 12739169. Closed in the default model.
- butyrate [cytosol] + formate [extracellular] -> butyrate [extracellular] + formate [cytosol]. transport of butyrate and formate (cytosol to extracellular), encoded by SLC16A4 or SLC16A5. PMID 12739169. Closed in the default model.
- butyrate [cytosol] + propanoate [extracellular] <-> butyrate [extracellular] + propanoate [cytosol]. transport of butyrate and propanoate (cytosol to extracellular), encoded by SLC16A7 or SLC16A1 or SLC16A4 or SLC16A5. PMID 12739169.
- butyrate [extracellular] + L-lactate [cytosol] <-> butyrate [cytosol] + L-lactate [extracellular]. transport of butyrate and L-lactate (cytosol to extracellular), encoded by SLC16A8 or SLC16A7 or SLC16A3 or SLC16A1 or SLC16A4 or SLC16A5. PMID 12739169.
- butyrate [cytosol] + retinoate [extracellular] -> butyrate [extracellular] + retinoate [cytosol]. transport of butyrate and retinoate (cytosol to extracellular), encoded by SLC16A4 or SLC16A5. PMID 12739169. Closed in the default model.
- butyrate [extracellular] + Na+ [extracellular] -> butyrate [cytosol] + Na+ [cytosol]. Butyrate Transport by Smct1, encoded by SLC5A8. Closed in the default model.
- butyrate [extracellular] + H+ [extracellular] <-> butyrate [cytosol] + H+ [cytosol]. Butyrate Transport via Proton Symport, Reversible, encoded by SLC16A1. PMID 10510291, 11827462, 12739169, 7835905, 8476015, 9508842, 9649795, 9824713.
- retinoate [cytosol] <-> retinoate [extracellular]. transport of retinoate (cytosol to extracellular), no gene assigned.
- propanoate [cytosol] + retinoate [extracellular] -> propanoate [extracellular] + retinoate [cytosol]. transport of propanoate and retinoate (cytosol to extracellular), encoded by SLC16A8 or SLC16A4 or SLC16A5. PMID 12739169. Closed in the default model.
- propanoate [extracellular] -> propanoate [cytosol]. Propionate Transport, Diffusion, no gene assigned. PMID 8135845.
- propanoate [cytosol] -> propanoate [mitochondria]. Propionate Transport, Diffusion, no gene assigned. PMID 8135845.
- propanoate [cytosol] + pyruvate [extracellular] <-> propanoate [extracellular] + pyruvate [cytosol]. transport of propanoate and pyruvate (cytosol to extracellular), encoded by SLC16A8 or SLC16A7 or SLC16A3 or SLC16A1 or SLC16A4 or SLC16A5. PMID 12739169.
- L-lactate [cytosol] + propanoate [extracellular] <-> L-lactate [extracellular] + propanoate [cytosol]. transport of L-lactate and propanoate (cytosol to extracellular), encoded by SLC16A8 or SLC16A7 or SLC16A3 or SLC16A1 or SLC16A4 or SLC16A5. PMID 12739169.
- L-lactate [cytosol] + pyruvate [extracellular] <-> L-lactate [extracellular] + pyruvate [cytosol]. transport of L-lactate and pyruvate (cytosol to extracellular), encoded by SLC16A8 or SLC16A7 or SLC16A3 or SLC16A1 or SLC16A4 or SLC16A5. PMID 12739169.
- L-lactate [extracellular] + Na+ [extracellular] -> L-lactate [cytosol] + Na+ [cytosol]. transport of L-lactate (cytosol to extracellular), encoded by SLC5A8. Closed in the default model.
- L-lactate [cytosol] + urate [extracellular] -> L-lactate [extracellular] + urate [cytosol]. transport of L-lactate and urate (cytosol to extracellular), encoded by SLC22A12. Closed in the default model.
- 15-keto-prostaglandin F2alpha [cytosol] + L-lactate [extracellular] <-> 15-keto-prostaglandin F2alpha [extracellular] + L-lactate [cytosol]. Transport of 15-Keto-Prostaglandin F2A, Lactate Antiport (EC 3.1.1.4), no gene assigned. PMID 11997326.
- L-lactate [extracellular] + prostaglandin A2 [cytosol] <-> L-lactate [cytosol] + prostaglandin A2 [extracellular]. Transport of Prostaglandin A2, Lactate Antiport, no gene assigned. PMID 11997326.
- L-lactate [extracellular] + prostaglandin J2 [cytosol] <-> L-lactate [cytosol] + prostaglandin J2 [extracellular]. Transport of Prostaglandin J2, Lactate Antiport, no gene assigned. PMID 11997326.
- L-lactate [extracellular] + prostaglandin E3 [cytosol] <-> L-lactate [cytosol] + prostaglandin E3 [extracellular]. Transport of Prostaglandin E3, Lactate Antiport, no gene assigned. PMID 11997326.
- 6-oxo-prostaglandin F1alpha [cytosol] + L-lactate [extracellular] <-> 6-oxo-prostaglandin F1alpha [extracellular] + L-lactate [cytosol]. Transport of 6-Oxo-Prostaglandin F1Alpha, Lactate Antiport, no gene assigned. PMID 11997326.
- 15-deoxy-delta-12,14-PGD2 [cytosol] + L-lactate [extracellular] <-> 15-deoxy-delta-12,14-PGD2 [extracellular] + L-lactate [cytosol]. Transport of 15-Deoxy-Pgd2, Antiport with Lactate, no gene assigned. PMID 11997326.
- glutathionyl-leukotriene C4 [cytosol] + HCO3- [cytosol] + prostaglandin E3 [extracellular] -> glutathionyl-leukotriene C4 [extracellular] + HCO3- [extracellular] + prostaglandin E3 [cytosol]. transport of glutathionyl-leukotriene C4 (cytosol to extracellular), encoded by SLCO1B1. PMID 14579113, 11076396. Closed in the default model.
- prostaglandin E3 [cytosol] <-> prostaglandin E3 [extracellular]. transport of prostaglandin E3 (cytosol to extracellular), no gene assigned. PMID 12883891, 12856180, 11023036, 1554704, 18021224, 4553030, 793184, 8725559, 8781017, 12739169.
- HCO3- [cytosol] + prostaglandin E3 [extracellular] + S-glutathionyl-2-4-dinitrobenzene [cytosol] -> HCO3- [extracellular] + prostaglandin E3 [cytosol] + S-glutathionyl-2-4-dinitrobenzene [extracellular]. transport of prostaglandin E3 (cytosol to extracellular), encoded by SLCO1B1. PMID 14579113, 11076396. Closed in the default model.
- prostaglandin E3 [nucleus] <-> prostaglandin E3 [cytosol]. Transport of Prostaglandin E3, Intracellular, no gene assigned.
- HCO3- [cytosol] + prostaglandin E3 [extracellular] + S-glutathionyl-ethacrynic acid [cytosol] -> HCO3- [extracellular] + prostaglandin E3 [cytosol] + S-glutathionyl-ethacrynic acid [extracellular]. transport of prostaglandin E3 (cytosol to extracellular), encoded by SLCO1B1. PMID 14579113, 11076396. Closed in the default model.
- GSH [cytosol] + HCO3- [cytosol] + prostaglandin E3 [extracellular] -> GSH [extracellular] + HCO3- [extracellular] + prostaglandin E3 [cytosol]. transport of GSH and prostaglandin E3 (cytosol to extracellular), encoded by SLCO2A1. PMID 11076394, 11076396, 14579113. Closed in the default model.
- prostaglandin J2 [cytosol] <-> prostaglandin J2 [extracellular]. Transport of Prostaglandin J2, Diffusion, no gene assigned.
- glutathionyl-leukotriene C4 [cytosol] + HCO3- [cytosol] + prostaglandin A2 [extracellular] -> glutathionyl-leukotriene C4 [extracellular] + HCO3- [extracellular] + prostaglandin A2 [cytosol]. transport of glutathionyl-leukotriene C4 (cytosol to extracellular), encoded by SLCO1B1. PMID 14579113, 11076396. Closed in the default model.
- prostaglandin A2 [cytosol] <-> prostaglandin A2 [extracellular]. transport of prostaglandin A2 (cytosol to extracellular), no gene assigned. PMID 12883891, 12856180, 11023036, 1554704, 18021224, 4553030, 793184, 8725559, 8781017, 12739169.
- HCO3- [cytosol] + prostaglandin A2 [extracellular] + S-glutathionyl-2-4-dinitrobenzene [cytosol] -> HCO3- [extracellular] + prostaglandin A2 [cytosol] + S-glutathionyl-2-4-dinitrobenzene [extracellular]. transport of prostaglandin A2 (cytosol to extracellular), encoded by SLCO1B1. PMID 14579113, 11076396. Closed in the default model.
- prostaglandin A2 [mitochondria] <-> prostaglandin A2 [cytosol]. Transport of Prostaglandin A2, Intracellular, no gene assigned.
- prostaglandin A2 [endoplasmic reticulum] <-> prostaglandin A2 [cytosol]. Transport of Prostaglandin A2, Intracellular, no gene assigned.
- HCO3- [cytosol] + prostaglandin A2 [extracellular] + S-glutathionyl-ethacrynic acid [cytosol] -> HCO3- [extracellular] + prostaglandin A2 [cytosol] + S-glutathionyl-ethacrynic acid [extracellular]. transport of prostaglandin A2 (cytosol to extracellular), encoded by SLCO1B1. PMID 14579113, 11076396. Closed in the default model.
- GSH [cytosol] + HCO3- [cytosol] + prostaglandin A2 [extracellular] -> GSH [extracellular] + HCO3- [extracellular] + prostaglandin A2 [cytosol]. transport of GSH and prostaglandin A2 (cytosol to extracellular), encoded by SLCO2A1. PMID 11076394, 11076396, 14579113. Closed in the default model.
- ATP [cytosol] + H2O [cytosol] + urate [cytosol] -> ADP [cytosol] + H+ [cytosol] + Pi [cytosol] + urate [extracellular]. transport of urate (cytosol to extracellular), encoded by ABCC4. PMID 16586096.
- urate [extracellular] -> urate [cytosol]. transport of urate (cytosol to extracellular), encoded by SLC2A9. Closed in the default model.
- Na+ [extracellular] + propanoate [extracellular] -> Na+ [cytosol] + propanoate [cytosol]. Propionate Transport by Smct1, encoded by SLC5A8. Closed in the default model.
- retinoate [cytosol] -> retinoate [endoplasmic reticulum]. transport of retinoate (cytosol to endoplasmic reticulum), no gene assigned.
- 2 chloride [extracellular] + formate [cytosol] -> 2 chloride [cytosol] + formate [extracellular]. transport of chloride and formate (cytosol to extracellular), encoded by SLC26A6.
- formate [cytosol] <-> formate [nucleus]. transport of formate (cytosol to nucleus), no gene assigned.
- 2 chloride [extracellular] + HCO3- [cytosol] -> 2 chloride [cytosol] + HCO3- [extracellular]. transport of chloride (cytosol to extracellular), encoded by SLC4A8 or SLC4A10 or SLC26A6.
- 2 chloride [extracellular] + hydroxide [cytosol] -> 2 chloride [cytosol] + hydroxide [extracellular]. transport of chloride and hydroxide (cytosol to extracellular), encoded by SLC26A6.
- 5-formyl-THF [cytosol] + hydroxide [extracellular] <-> 5-formyl-THF [extracellular] + hydroxide [cytosol]. transport of 5-formyl-THF and hydroxide (cytosol to extracellular), encoded by SLC19A1. PMID 9602167.
- 5-formyl-THF [extracellular] + H2O [cytosol] <-> 5-formyl-THF [cytosol] + H2O [extracellular]. 5-Formyltetrahydrofolate Transport via Anion Antiport, encoded by SLC19A1. PMID 11375437, 14770311.
- 5-methyl-THF [cytosol] + hydroxide [extracellular] <-> 5-methyl-THF [extracellular] + hydroxide [cytosol]. transport of 5-methyl-THF and hydroxide (cytosol to extracellular), encoded by SLC19A1. PMID 9602167.
- 5-methyl-THF [extracellular] + H2O [cytosol] <-> 5-methyl-THF [cytosol] + H2O [extracellular]. 5-Methyltetrahydrofolate Transport via Anion Antiport, encoded by SLC19A1. PMID 11375437, 14770311.
- 5-methyl-THF [cytosol] -> 5-methyl-THF [extracellular]. transport of 5-methyl-THF (cytosol to extracellular), encoded by FOLR1 or FOLR3. Closed in the default model.
- hydroxide [extracellular] + THF [cytosol] <-> hydroxide [cytosol] + THF [extracellular]. transport of hydroxide and THF (cytosol to extracellular), encoded by SLC19A1. PMID 9602167.
- hydroxide [cytosol] + thiamin-P [extracellular] <-> hydroxide [extracellular] + thiamin-P [cytosol]. transport of hydroxide and thiamin-P (cytosol to extracellular), encoded by SLC19A1. PMID 9602167.
- 3 hydroxide [extracellular] + thiamin-PPP [cytosol] -> 3 hydroxide [cytosol] + thiamin-PPP [extracellular]. transport of hydroxide and thiamin-PPP (cytosol to extracellular), encoded by SLC19A1. PMID 9602167.
- 20alpha-hydroxy-4-pregnen-3-one [extracellular] + hydroxide [cytosol] <-> 20alpha-hydroxy-4-pregnen-3-one [cytosol] + hydroxide [extracellular]. Hydroxyprogesterone Transport, Antiport, no gene assigned. PMID 17687501.
- 20alpha-hydroxy-4-pregnen-3-one [cytosol] <-> 20alpha-hydroxy-4-pregnen-3-one [extracellular]. transport of 20alpha-hydroxy-4-pregnen-3-one (cytosol to extracellular), no gene assigned.
- 20alpha-hydroxy-4-pregnen-3-one [extracellular] + ATP [cytosol] + H2O [cytosol] + Na+ [extracellular] -> 20alpha-hydroxy-4-pregnen-3-one [cytosol] + ADP [cytosol] + H+ [cytosol] + Na+ [cytosol] + Pi [cytosol]. Hydroxyprogesterone Transport, Active, no gene assigned. PMID 14980004.
- 4-coumarate [cytosol] + hydroxide [extracellular] -> 4-coumarate [extracellular] + hydroxide [cytosol]. Transport of Trans-4-Coumarate, Extracellular, encoded by SLC22A11. PMID 21538853, 17229912. Closed in the default model.
- 5,10-methylene-THF [extracellular] + hydroxide [cytosol] <-> 5,10-methylene-THF [cytosol] + hydroxide [extracellular]. Transport by Rfc into Extracellular Space, encoded by SLC19A1. PMID 12852262.
- 5,10-methylene-THF [cytosol] <-> 5,10-methylene-THF [mitochondria]. transport of 5,10-methylene-THF (cytosol to mitochondria), no gene assigned.
- 5,10-methylene-THF [cytosol] + ATP [cytosol] + H2O [cytosol] -> 5,10-methylene-THF [extracellular] + ADP [cytosol] + H+ [cytosol] + Pi [cytosol]. Transport by ABCa11 into Extracellular Space, encoded by ABCB4 or ABCC2 or ABCC1 or ABCC5 or ABCG2 or ABCC11 or ABCC4. PMID 21568705.
- 5,10-methylene-THF [extracellular] + H+ [extracellular] -> 5,10-methylene-THF [cytosol] + H+ [cytosol]. Transport by Pcet into Extracellular Space, encoded by SLC46A1. PMID 24653705, 23609145.
- 5,10-methylene-THF [extracellular] -> 5,10-methylene-THF [cytosol]. Transport by Folr into Extracellular Space (EC 7.6.2.2), encoded by FOLR1 or FOLR3 or FOLR2. PMID 21568705. Closed in the default model.
- H2O [cytosol] + thiamin-P [extracellular] <-> H2O [extracellular] + thiamin-P [cytosol]. Thiamine Monophosphate Transport in via Anion Antiport, encoded by SLC19A1. PMID 10542220, 14770311.
- thiamin-P [extracellular] <-> thiamin-P [cytosol]. Thiamine Monophosphate Transport (Passive - Red Blood Cell), no gene assigned. PMID 21749716.
- thiamin-P [cytosol] + thiamin-PP [mitochondria] <-> thiamin-P [mitochondria] + thiamin-PP [cytosol]. Antiport of thiamine-diphosphate and thiamine-phosphate, encoded by SLC25A19. PMID 17035501.
- dATP [cytosol] + thiamin-P [mitochondria] <-> dATP [mitochondria] + thiamin-P [cytosol]. Antiport of thiamine-phosphate and dATP, encoded by SLC25A19. PMID 17035501.
- dATP [cytosol] + thiamin-PP [mitochondria] <-> dATP [mitochondria] + thiamin-PP [cytosol]. Antiport of thiamine-diphosphate and dATP, encoded by SLC25A19. PMID 17035501.
- H2O [cytosol] + THF [extracellular] <-> H2O [extracellular] + THF [cytosol]. Tetrahydrofolate Transport via Anion Antiport, encoded by SLC19A1. PMID 11375437, 14770311.
- THF [cytosol] <-> THF [mitochondria]. transport of THF (cytosol to mitochondria), no gene assigned.
- THF [cytosol] <-> THF [lysosome]. transport of THF (cytosol to lysosome), no gene assigned.
- chloride [extracellular] + 2 HCO3- [cytosol] -> chloride [cytosol] + 2 HCO3- [extracellular]. transport of chloride (cytosol to extracellular), encoded by SLC26A8 or SLC26A7 or SLC26A2 or SLC26A9.
- chloride [extracellular] + iodide [cytosol] -> chloride [cytosol] + iodide [extracellular]. transport of chloride and iodide (cytosol to extracellular), encoded by SLC26A4. PMID 15155570, 18565999. Closed in the default model.
- iodide [extracellular] + 2 Na+ [extracellular] -> iodide [cytosol] + 2 Na+ [cytosol]. transport of iodide (cytosol to extracellular), encoded by SLC5A5. PMID 9341168, 12488351. Closed in the default model.
- iodide [cytosol] <-> iodide [endoplasmic reticulum]. transport of iodide (cytosol to endoplasmic reticulum), no gene assigned.
- iodide [cytosol] -> iodide [extracellular]. transport of iodide (cytosol to extracellular), encoded by SLC5A8. Closed in the default model.
- chloride [extracellular] + guanidinoacetate [extracellular] + 2 Na+ [extracellular] -> chloride [cytosol] + guanidinoacetate [cytosol] + 2 Na+ [cytosol]. Transport of Guanidinoacetic Acid, no gene assigned.
- guanidinoacetate [extracellular] <-> guanidinoacetate [cytosol]. Transport of Guanidinoacetic Acid, no gene assigned.
- beta-alanine [extracellular] + chloride [extracellular] + 2 Na+ [extracellular] -> beta-alanine [cytosol] + chloride [cytosol] + 2 Na+ [cytosol]. transport of beta-alanine and chloride (cytosol to extracellular), encoded by SLC6A6 or SLC6A14.
- beta-alanine [cytosol] <-> beta-alanine [mitochondria]. transport of beta-alanine (cytosol to mitochondria), no gene assigned. PMID 10721894, 11787643, 12269802, 12504794, 16955229, 17401668, 18599538, 3132542, 487087, 551321, 6418146, 7731061, 8010975, 8382624, 8654117, 8899554, 911815, 917262.
- ATP [cytosol] + 3 beta-alanine [cytosol] + H2O [cytosol] -> ADP [cytosol] + 3 beta-alanine [extracellular] + H+ [cytosol] + Pi [cytosol]. transport of beta-alanine (cytosol to extracellular), encoded by SLC32A1. Closed in the default model.
- beta-alanine [extracellular] -> beta-alanine [cytosol]. transport of beta-alanine (cytosol to extracellular), no gene assigned. PMID 10721894, 11787643, 12269802, 12504794, 16955229, 17401668, 18599538, 3132542, 487087, 551321, 6418146, 7731061, 8010975, 8382624, 8654117, 8899554, 911815, 917262.
- beta-alanine [extracellular] + H+ [extracellular] -> beta-alanine [cytosol] + H+ [cytosol]. Transport of Beta Alanine by Pat1 in Renal And Intestinal Cells, encoded by SLC36A1. PMID 17123464, 18400692, 11390972, 15345686, 18195088.
- beta-alanine [extracellular] + 2 chloride [extracellular] + 3 Na+ [extracellular] -> beta-alanine [cytosol] + 2 chloride [cytosol] + 3 Na+ [cytosol]. transport of beta-alanine and chloride (cytosol to extracellular), encoded by SLC6A12. Closed in the default model.
- 4-aminobutyrate [extracellular] + chloride [extracellular] + 2 Na+ [extracellular] -> 4-aminobutyrate [cytosol] + chloride [cytosol] + 2 Na+ [cytosol]. transport of 4-aminobutyrate and chloride (cytosol to extracellular), encoded by SLC6A13 or SLC6A11 or SLC6A1. Closed in the default model.
- 4-aminobutyrate [cytosol] <-> 4-aminobutyrate [mitochondria]. transport of 4-aminobutyrate (cytosol to mitochondria), no gene assigned.
- 3 4-aminobutyrate [cytosol] + ATP [cytosol] + H2O [cytosol] -> 3 4-aminobutyrate [extracellular] + ADP [cytosol] + H+ [cytosol] + Pi [cytosol]. transport of 4-aminobutyrate (cytosol to extracellular), encoded by SLC32A1. Closed in the default model.
- 4-aminobutyrate [extracellular] + 2 Na+ [extracellular] -> 4-aminobutyrate [cytosol] + 2 Na+ [cytosol]. transport of 4-aminobutyrate (cytosol to extracellular), encoded by SLC6A13 or SLC6A12 or SLC6A11 or SLC6A1. Closed in the default model.
- 4-aminobutyrate [cytosol] <-> 4-aminobutyrate [nucleus]. transport of 4-aminobutyrate (cytosol to nucleus), no gene assigned.
- 4-aminobutyrate [cytosol] + H+ [cytosol] <-> 4-aminobutyrate [lysosome] + H+ [lysosome]. transport of 4-aminobutyrate (cytosol to lysosome), encoded by SLC36A1.
- 4-aminobutyrate [extracellular] + H+ [extracellular] -> 4-aminobutyrate [cytosol] + H+ [cytosol]. transport of 4-aminobutyrate (cytosol to extracellular), encoded by SLC36A1.
- 4-aminobutyrate [extracellular] + 2 chloride [extracellular] + 3 Na+ [extracellular] -> 4-aminobutyrate [cytosol] + 2 chloride [cytosol] + 3 Na+ [cytosol]. GABA Transport by Bgt, encoded by SLC6A12. Closed in the default model.
- chloride [extracellular] + choline [extracellular] + Na+ [extracellular] -> chloride [cytosol] + choline [cytosol] + Na+ [cytosol]. transport of chloride and choline (cytosol to extracellular), encoded by SLC5A7. Closed in the default model.
- choline [cytosol] <-> choline [extracellular]. transport of choline (cytosol to extracellular), encoded by SLC44A1 or SLC22A2 or SLC44A2 or SLC44A5 or SLC44A3 or SLC22A1 or SLC22A5 or SLC44A4. PMID 16636297, 18632827, 8707261.
- choline [extracellular] + Na+ [extracellular] -> choline [cytosol] + Na+ [cytosol]. transport of choline (cytosol to extracellular), encoded by SLC5A7. Closed in the default model.
- choline [cytosol] <-> choline [nucleus]. transport of choline (cytosol to nucleus), no gene assigned.
- choline [cytosol] <-> choline [Golgi apparatus]. transport of choline (cytosol to Golgi apparatus), no gene assigned.
- choline [cytosol] <-> choline [endoplasmic reticulum]. transport of choline (cytosol to endoplasmic reticulum), no gene assigned.
- choline [cytosol] <-> choline [mitochondria]. transport of choline (cytosol to mitochondria), no gene assigned.
- betaine [extracellular] + 2 chloride [extracellular] + 3 Na+ [extracellular] -> betaine [cytosol] + 2 chloride [cytosol] + 3 Na+ [cytosol]. Betaine Transport by Bgt, encoded by SLC6A12. Closed in the default model.
- betaine [cytosol] <-> betaine [mitochondria]. transport of betaine (cytosol to mitochondria), no gene assigned.
- taurine [cytosol] <-> taurine [peroxisome]. transport of taurine (cytosol to peroxisome), encoded by SLC6A6.
- Na+ [cytosol] + taurine [cytosol] <-> Na+ [peroxisome] + taurine [peroxisome]. transport of taurine (cytosol to peroxisome), encoded by SLC6A6.
- taurine [cytosol] -> taurine [extracellular]. Secretion of Taurine, no gene assigned. PMID 14992263.
- 2 Na+ [extracellular] + taurine [extracellular] -> 2 Na+ [cytosol] + taurine [cytosol]. transport of taurine (cytosol to extracellular), encoded by SLC6A6.
- H+ [extracellular] + taurine [extracellular] -> H+ [cytosol] + taurine [cytosol]. Transport of Taurine by Pat1, encoded by SLC36A1. PMID 19074966, 18195088, 18400692, 15345686, 17123464, 11416204.
- L-cysteate [cytosol] -> L-cysteate [mitochondria]. Transport of L-Cysteate, Diffusion, no gene assigned.
- malonate [cytosol] <-> malonate [extracellular]. transport of malonate (cytosol to extracellular), no gene assigned.
- folate [extracellular] + HCO3- [cytosol] -> folate [cytosol] + HCO3- [extracellular]. Folate Transport by OATP, encoded by SLCO1A2 or SLCO1B1. Closed in the default model.
- AKG [cytosol] + Indoxyl Sulfate [extracellular] -> AKG [extracellular] + Indoxyl Sulfate [cytosol]. Indoxyl Sulfate Transport into the Kidney via Oat1 (Slc22A6), encoded by SLC22A6. PMID 21476605, 21343587, 21303967. Closed in the default model.
- 5-hydroxytryptophol [extracellular] + AKG [cytosol] -> 5-hydroxytryptophol [cytosol] + AKG [extracellular]. Transport by Oat1/Oat3 into Extracellular Space, encoded by SLC22A8 or SLC22A6. PMID 14737013. Closed in the default model.
- 3 Na+ [extracellular] + (R)-2-hydroxyglutarate [extracellular] -> 3 Na+ [cytosol] + (R)-2-hydroxyglutarate [cytosol]. Transport of (R)-2-hydroxyglutarate, sodium symport (NaDC3), encoded by SLC13A3. PMID 18365245, 21264516. Closed in the default model.
- estrone 3-sulfate [extracellular] + (R)-2-hydroxyglutarate [cytosol] -> estrone 3-sulfate [cytosol] + (R)-2-hydroxyglutarate [extracellular]. transport of (R)-2-hydroxyglutarate and estrone 3-sulfate (cytosol to extracellular), encoded by SLC22A11. PMID 18365245. Closed in the default model.
- estrone 3-sulfate [cytosol] <-> estrone 3-sulfate [endoplasmic reticulum]. transport of estrone 3-sulfate (cytosol to endoplasmic reticulum), no gene assigned.
- ATP [cytosol] + estrone 3-sulfate [cytosol] + H2O [cytosol] -> ADP [cytosol] + estrone 3-sulfate [extracellular] + H+ [cytosol] + Pi [cytosol]. Estrone-Sulphate Transport by ABCa11, encoded by ABCC11. Closed in the default model.
- estrone 3-sulfate [extracellular] + HCO3- [cytosol] -> estrone 3-sulfate [cytosol] + HCO3- [extracellular]. transport of estrone 3-sulfate (cytosol to extracellular), encoded by SLCO1A2 or SLCO4A1 or SLCO1B3 or SLCO1B1 or SLCO2B1 or SLCO1C1 or SLCO3A1.
- estrone 3-sulfate [extracellular] + glutathionyl-leukotriene C4 [cytosol] + HCO3- [cytosol] -> estrone 3-sulfate [cytosol] + glutathionyl-leukotriene C4 [extracellular] + HCO3- [extracellular]. transport of estrone 3-sulfate (cytosol to extracellular), encoded by SLCO1B1. PMID 14579113, 11076396. Closed in the default model.
- estrone 3-sulfate [extracellular] + HCO3- [cytosol] + S-glutathionyl-2-4-dinitrobenzene [cytosol] -> estrone 3-sulfate [cytosol] + HCO3- [extracellular] + S-glutathionyl-2-4-dinitrobenzene [extracellular]. transport of estrone 3-sulfate (cytosol to extracellular), encoded by SLCO1B1. PMID 14579113, 11076396. Closed in the default model.
- estrone 3-sulfate [extracellular] + HCO3- [cytosol] + S-glutathionyl-ethacrynic acid [cytosol] -> estrone 3-sulfate [cytosol] + HCO3- [extracellular] + S-glutathionyl-ethacrynic acid [extracellular]. transport of estrone 3-sulfate (cytosol to extracellular), encoded by SLCO1B1. PMID 14579113, 11076396. Closed in the default model.
- estrone 3-sulfate [extracellular] -> estrone 3-sulfate [cytosol]. transport of estrone 3-sulfate (cytosol to extracellular), encoded by SLCO2B1. PMID 12883891, 12856180, 11023036, 1554704, 18021224, 4553030, 793184, 8725559, 8781017, 12739169.
- estrone 3-sulfate [extracellular] + 2 Na+ [extracellular] -> estrone 3-sulfate [cytosol] + 2 Na+ [cytosol]. transport of estrone 3-sulfate (cytosol to extracellular), encoded by SLC10A1 or SLC10A2. Closed in the default model.
- ATP [cytosol] + estrone 3-sulfate [extracellular] + H2O [cytosol] -> ADP [cytosol] + estrone 3-sulfate [cytosol] + H+ [cytosol] + Pi [cytosol]. Estrone-Sulphate Transport by ABCa8, encoded by ABCA8.
- estrone 3-sulfate [extracellular] + (S)-2-hydroxyglutarate [cytosol] -> estrone 3-sulfate [cytosol] + (S)-2-hydroxyglutarate [extracellular]. transport of (S)-2-hydroxyglutarate and estrone 3-sulfate (cytosol to extracellular), encoded by SLC22A11. PMID 18365245. Closed in the default model.
- 3 Na+ [extracellular] + (S)-2-hydroxyglutarate [extracellular] -> 3 Na+ [cytosol] + (S)-2-hydroxyglutarate [cytosol]. Transport of (S)-2-hydroxyglutarate, sodium symport (NaDC3), encoded by SLC13A3. PMID 18365245, 21264516. Closed in the default model.
- dehydroepiandrosterone sulfate [cytosol] <-> dehydroepiandrosterone sulfate [endoplasmic reticulum]. transport of dehydroepiandrosterone sulfate (cytosol to endoplasmic reticulum), no gene assigned.
- ATP [cytosol] + dehydroepiandrosterone sulfate [cytosol] + H2O [cytosol] -> ADP [cytosol] + dehydroepiandrosterone sulfate [extracellular] + H+ [cytosol] + Pi [cytosol]. Dhea Transport by ABCa11, encoded by ABCC11. Closed in the default model.
- dehydroepiandrosterone sulfate [extracellular] + glutathionyl-leukotriene C4 [cytosol] + HCO3- [cytosol] -> dehydroepiandrosterone sulfate [cytosol] + glutathionyl-leukotriene C4 [extracellular] + HCO3- [extracellular]. transport of dehydroepiandrosterone sulfate (cytosol to extracellular), encoded by SLCO1B1. PMID 14579113, 11076396. Closed in the default model.
- dehydroepiandrosterone sulfate [extracellular] + HCO3- [cytosol] + S-glutathionyl-2-4-dinitrobenzene [cytosol] -> dehydroepiandrosterone sulfate [cytosol] + HCO3- [extracellular] + S-glutathionyl-2-4-dinitrobenzene [extracellular]. transport of dehydroepiandrosterone sulfate (cytosol to extracellular), encoded by SLCO1B1. PMID 14579113, 11076396. Closed in the default model.
- dehydroepiandrosterone sulfate [extracellular] + HCO3- [cytosol] + S-glutathionyl-ethacrynic acid [cytosol] -> dehydroepiandrosterone sulfate [cytosol] + HCO3- [extracellular] + S-glutathionyl-ethacrynic acid [extracellular]. transport of dehydroepiandrosterone sulfate (cytosol to extracellular), encoded by SLCO1B1. PMID 14579113, 11076396. Closed in the default model.
- dehydroepiandrosterone sulfate [extracellular] -> dehydroepiandrosterone sulfate [cytosol]. transport of dehydroepiandrosterone sulfate (cytosol to extracellular), encoded by ABCC11 or SLCO2B1. PMID 12883891, 12856180, 11023036, 1554704, 18021224, 4553030, 793184, 8725559, 8781017, 12739169.
- dehydroepiandrosterone sulfate [extracellular] + HCO3- [cytosol] -> dehydroepiandrosterone sulfate [cytosol] + HCO3- [extracellular]. transport of dehydroepiandrosterone sulfate (cytosol to extracellular), encoded by SLCO1A2 or SLCO1B3 or SLCO1B1 or SLCO2B1.
- 2-aminoadipate 6-semialdehyde [cytosol] + L-2-aminoadipate [mitochondria] <-> 2-aminoadipate 6-semialdehyde [mitochondria] + L-2-aminoadipate [cytosol]. transport of 2-aminoadipate 6-semialdehyde (cytosol to mitochondria), no gene assigned.
- L-2-aminoadipate [extracellular] <-> L-2-aminoadipate [cytosol]. Transport of L-2-Aminoadipate, no gene assigned.
- acetate [cytosol] <-> acetate [Golgi apparatus]. transport of acetate (cytosol to Golgi apparatus), encoded by SLC16A13.
- acetate [peroxisome] <-> acetate [cytosol]. transport of acetate (cytosol to peroxisome), encoded by PXMP2. PMID 19352492. PXMP2 forms a non-selective pore in the peroxisomal membrane; Pxmp2-/- mice keep part of this permeability (PMID:19352492)
- Na+ [extracellular] + pyruvate [extracellular] -> Na+ [cytosol] + pyruvate [cytosol]. Pyruvate Transport by Smct1, encoded by SLC5A8. Closed in the default model.
- 2-hydroxybutyrate [extracellular] + H+ [extracellular] -> 2-hydroxybutyrate [cytosol] + H+ [cytosol]. transport of 2-hydroxybutyrate (cytosol to extracellular), encoded by SLC16A7 or SLC16A3 or SLC16A1.
- decanoic acid [extracellular] <-> decanoic acid [cytosol]. transport of decanoic acid (cytosol to extracellular), encoded by SLC27A6 or FABP3 or SLC27A1 or CD36 or SLC27A3 or FABP2 or FABP1 or FABP7 or FABP5 or SLC27A4 or FABP6 or FABP4 or FABP12 or FABP9. PMID 12856180, 12883891, 11023036, 1554704, 18021224, 4553030, 793184, 8725559, 8781017, 12739169.
- ATP [cytosol] + decanoic acid [cytosol] + H2O [cytosol] -> ADP [cytosol] + decanoic acid [extracellular] + H+ [cytosol] + Pi [cytosol]. ATP-Binding Cassette (ABC) Tcdb:3.A.1.211.1 (EC 1.3.1.27), encoded by ABCA1. PMID 16858612.
- heptylic acid [extracellular] <-> heptylic acid [cytosol]. transport of heptylic acid (cytosol to extracellular), encoded by SLC27A6 or FABP3 or SLC27A1 or CD36 or SLC27A3 or FABP2 or FABP1 or FABP7 or FABP5 or SLC27A4 or FABP6 or FABP4 or FABP12 or FABP9.
- hexanoic acid [extracellular] <-> hexanoic acid [cytosol]. transport of hexanoic acid (cytosol to extracellular), encoded by SLC27A6 or FABP3 or SLC27A1 or CD36 or SLC27A3 or FABP2 or FABP1 or FABP7 or FABP5 or SLC27A4 or FABP6 or FABP4 or FABP12 or FABP9.
- hexanoic acid [mitochondria] <-> hexanoic acid [cytosol]. Transport of Hexanoate (N-C6:0), Mitochondrial, no gene assigned.
- hexanoic acid [peroxisome] <-> hexanoic acid [cytosol]. Transport of Hexanoate (N-C6:0), Peroxisome, no gene assigned.
- nonanoic acid [extracellular] <-> nonanoic acid [cytosol]. transport of nonanoic acid (cytosol to extracellular), encoded by SLC27A6 or FABP3 or SLC27A1 or CD36 or SLC27A3 or FABP2 or FABP1 or FABP7 or FABP5 or SLC27A4 or FABP6 or FABP4 or FABP12 or FABP9.
- octanoic acid [extracellular] <-> octanoic acid [cytosol]. transport of octanoic acid (cytosol to extracellular), encoded by SLC27A6 or FABP3 or SLC27A1 or CD36 or SLC27A3 or FABP2 or FABP1 or FABP7 or FABP5 or SLC27A4 or FABP6 or FABP4 or FABP12 or FABP9.
- undecylic acid [extracellular] <-> undecylic acid [cytosol]. transport of undecylic acid (cytosol to extracellular), encoded by SLC27A6 or FABP3 or SLC27A1 or CD36 or SLC27A3 or FABP2 or FABP1 or FABP7 or FABP5 or SLC27A4 or FABP6 or FABP4 or FABP12 or FABP9.
- valeric acid [extracellular] <-> valeric acid [cytosol]. transport of valeric acid (cytosol to extracellular), encoded by FABP3 or SLC27A1 or CD36 or SLC27A3 or FABP2 or FABP1 or FABP7 or FABP5 or SLC27A4 or FABP6 or FABP4 or FABP12 or FABP9.
- cholesterol-ester pool [extracellular] -> cholesterol-ester pool [lysosome]. transport of cholesterol-ester pool (extracellular to lysosome), encoded by SCARB1.
- cholesterol-ester pool [lysosome] -> cholesterol-ester pool [endoplasmic reticulum]. transport of cholesterol-ester pool (lysosome to endoplasmic reticulum), no gene assigned.
- cholesterol-ester pool [cytosol] <-> cholesterol-ester pool [endoplasmic reticulum]. transport of cholesterol-ester pool (cytosol to endoplasmic reticulum), no gene assigned.
- 10-formyl-THF [cytosol] <-> 10-formyl-THF [mitochondria]. 10-Formyltetrahydrofolate Mitochondrial Transport via Diffusion, no gene assigned. PMID 11375437.
- provitamin D3 [endoplasmic reticulum] <-> provitamin D3 [cytosol]. Cholesterol Precursor Intracellular Transport, no gene assigned.
- ATP [cytosol] + H2O [cytosol] + provitamin D3 [cytosol] -> ADP [cytosol] + H+ [cytosol] + Pi [cytosol] + provitamin D3 [extracellular]. Transport of Cholesta-5, 7-Dien-3Beta-Ol, Active Transport (EC 3.1.1.4), no gene assigned.
- provitamin D3 [cytosol] <-> provitamin D3 [extracellular]. Transport of Cholesta-5, 7-Dien-3Beta-Ol, Diffusion (EC 3.1.1.4), no gene assigned.
- acetyl-CoA [cytosol] <-> acetyl-CoA [endoplasmic reticulum]. acetyl-CoA transport, encoded by SLC33A1.
- (7Z,10Z,13Z,16Z)-docosatetraenoyl-CoA [cytosol] <-> (7Z,10Z,13Z,16Z)-docosatetraenoyl-CoA [peroxisome]. Fatty Acid Intracellular Transport, no gene assigned.

Subsystem: Transport reactions